AGORA2 Lactobacillus acidophilus NCFM: Folate metabolism
Organism: Lactobacillus acidophilus NCFM
12 reactions and 6 genes.
Reactions are grouped by the subsystem they have in other AGORA2 strains.

- 7,8-dihydroneopterin 3-triphosphate(4-) + 3 H2O -> Dihydroneopterin + 2 H+ + 3 phosphate in the cytoplasm. alkaline phosphatase (Dihydroneopterin) (EC 3.1.3.1), no gene assigned.
- Dihydroneopterin -> 2-Amino-4-hydroxy-6-hydroxymethyl-7,8-dihydropteridine + glycolaldehyde in the cytoplasm. dihydroneopterin aldolase (EC 4.1.2.25), no gene assigned.
- 2-Amino-4-hydroxy-6-hydroxymethyl-7,8-dihydropteridine + 4-Aminobenzoate -> Dihydropteroate + H2O in the cytoplasm. dihydropteroate synthase (EC 2.5.1.15), no gene assigned.
- ATP + Dihydropteroate + L-glutamate -> ADP + 7,8-Dihydrofolate + H+ + phosphate in the cytoplasm. dihydrofolate synthase (EC 6.3.2.12), encoded by 272621.20.peg.769 and 272621.20.peg.769.
- 7,8-Dihydrofolate + NADP+ <-> Folate + NADPH in the cytoplasm. dihydrofolate reductase (EC 1.5.1.3), encoded by 272621.20.peg.872.
- 7,8-Dihydrofolate + H+ + NADPH <-> NADP+ + 5,6,7,8-Tetrahydrofolate in the cytoplasm. Dihydrofolate Reductase (EC 1.5.1.3), encoded by 272621.20.peg.872.
- ATP + L-glutamate + 5,6,7,8-Tetrahydrofolate -> ADP + H+ + phosphate + Tetrahydrofolyl-[Glu](2) in the cytoplasm. TetrahydrofolateL-glutamate gamma-ligase (ADP-forming) (EC 6.3.2.17), encoded by 272621.20.peg.769 and 272621.20.peg.769.
- ATP + Formate + 5,6,7,8-Tetrahydrofolate -> 10-Formyltetrahydrofolate + ADP + phosphate in the cytoplasm. Formate-Tetrahydrofolate Ligase (EC 6.3.2.17), encoded by 272621.20.peg.1112 or 272621.20.peg.1502.
- 10-Formyltetrahydrofolate + ATP + 4 L-glutamate -> 10-formyltetrahydrofolate-[Glu](5) + ADP + 3 H2O + H+ + phosphate in the cytoplasm. Folylpolyglutamate Synthetase (10Fthf) (EC 6.3.2.17), encoded by 272621.20.peg.769 and 272621.20.peg.769.
- H2O + 5,10-Methenyltetrahydrofolate <-> 10-Formyltetrahydrofolate + H+ in the cytoplasm. Methenyltetrahydrofolate Cyclohydrolase (EC 3.5.4.9), encoded by (272621.20.peg.1280 and 272621.20.peg.1280) or 272621.20.peg.1112 or 272621.20.peg.1502.
- 5-formyltetrahydrofolate(2-) + ATP -> ADP + 5,10-Methenyltetrahydrofolate + phosphate in the cytoplasm. 5-Formethyltetrahydrofolate Cyclo-Ligase (EC 6.3.3.2), encoded by 272621.20.peg.1449.
- 5,10-Methylenetetrahydrofolate + NADP+ <-> 5,10-Methenyltetrahydrofolate + NADPH in the cytoplasm. Methylenetetrahydrofolate Dehydrogenase (NADP) (EC 1.5.1.5), encoded by 272621.20.peg.1280 and 272621.20.peg.1280.